AGORA2 Lactobacillus plantarum IPLA88: Plant polysaccharide degradation
Organism: Lactobacillus plantarum IPLA88
9 reactions and 13 genes.
Reactions are grouped by the subsystem they have in other AGORA2 strains.

1. UDP-apiose:apigenin 7-O-beta-D-glucoside 2-O-beta-D-apiofuranosyltransferase (ABGAFT)
   Apigenin 7-O-beta-D-glucoside + UDP-apiose <=> Apigenin 7-O-[beta-D-apiosyl-(1->2)-beta-D-glucoside] + H+ + UDP  (cytoplasm)
   Genes: L103_RS07835

2. a-galactosidase (melibiose) (GALS3), EC 3.2.1.22
   H2O + Melibiose => D-Galactose + D-glucose  (cytoplasm)
   Genes: WP_015379530.1 or WP_016511559.1 or WP_011102184.1 or L103_RS01080 or L103_RS10120 or L103_RS08960 or WP_016511561.1

3. a-galactosidase (stachyose) (STYSGH), EC 3.2.1.22
   H2O + Stachyose <=> D-Galactose + Raffinose  (cytoplasm)
   Genes: L103_RS10120 or L103_RS01080 or L103_RS08960 or WP_016511559.1 or WP_015379530.1 or WP_011102184.1 or WP_016511561.1

4. Raffinose galactohydrolase (RAFGH), EC 3.2.1.22
   H2O + Raffinose => D-Galactose + Sucrose  (cytoplasm)
   Genes: WP_011102184.1 or WP_015379530.1 or WP_016511559.1 or L103_RS08960 or L103_RS01080 or L103_RS10120 or WP_016511561.1

5. sucrose hydrolyzing enzyme (SUCR), EC 3.2.1.26
   H2O + Sucrose => D-Fructose + D-glucose  (cytoplasm)
   Genes: L103_RS08980 or L103_RS08995 or WP_016511549.1 or L103_RS08905 or L103_RS14585

6. Beta-2-1 fructan degradation, extracellular (KESTOASEe), EC 3.2.1.65
   2 H2O + Kestose (2 fru, 1 glc inulin-type fructo-oligosaccharide) => 2 D-Fructose + D-glucose  (extracellular)

7. Beta-2-1 fructan degradation, extracellular (KESTOPTASEe), EC 3.2.1.65
   4 H2O + Kestopentaose (4 fru, 1 glc inulin-type fructo-oligosaccharide) => 4 D-Fructose + D-glucose  (extracellular)

8. Beta-2-1 fructan degradation, extracellular (KESTOTTRASEe), EC 3.2.1.65
   3 H2O + Kestotetraose (3 fru, 1 glc inulin-type fructo-oligosaccharide) => 3 D-Fructose + D-glucose  (extracellular)

9. Xylotetraose degradation (XYLOTTR_DEG)
   4 H2O + Xylooligosaccharide, xylotetraose => 4 aldehydo-D-xylose  (cytoplasm)